iMK_draft06 (jdtibochab/sensitivityAnalysis): Cofactor biosynthesis: Thiamine (B1)
Organism: an organism or community that the file does not name
10 reactions and 9 genes.
The model file names no subsystems; reactions are grouped by the subsystem or pathway that their identifiers have in BiGG, VMH, KEGG or MetaCyc, so a group may be only a fragment of its pathway.

1. 4-amino-2-methyl-5-phosphomethylpyrimidine synthetase (AMPMS_h)
   5-amino-1-(5-phospho-D-ribosyl)imidazole + S-Adenosyl-L-methionine → 4-Amino-2-methyl-5-phosphomethylpyrimidine + 5'-Deoxyadenosine + Carbon monoxide + Formate + 2 H+ + L-Methionine  (chloroplast)
   Genes: CylT013336-RA
   Note: Reaction included by getModelFromHomology

2. Phosphomethylpyrimidine kinase (PMPK_h), EC 2.7.4.7
   4-Amino-2-methyl-5-phosphomethylpyrimidine + ATP C10H12N5O13P3 → 2-Methyl-4-amino-5-hydroxymethylpyrimidine diphosphate + ADP C10H12N5O10P2  (chloroplast)
   Genes: CylT027605-RA or CylT029036-RA
   Note: Reaction included by getModelFromHomology

3. Thiamine-phosphate diphosphorylase (TMPPP_h), EC 2.5.1.3
   2-Methyl-4-amino-5-hydroxymethylpyrimidine diphosphate + 4-Methyl-5-[2-(phosphonooxy)ethyl]-1,3-thiazole-2-carboxylate + 2 H+ → CO2 + Diphosphate + Thiamin monophosphate  (chloroplast)
   Genes: CylT027605-RA or CylT029036-RA
   Note: Reaction included by getModelFromHomology

4. Cysteine desulfurase (CYSDS_h), EC 4.4.1.1, 4.4.1.28, 4.4.1.8
   L-Cysteine + Thiamine biosynthesis intermediate 2 → H+ + IscS with bound sulfur + L-Alanine  (chloroplast)
   Genes: CylT021282-RA
   Note: Reaction included by getModelFromHomology

5. Glycine oxidase (ThiO) (GLYCOX1_h)
   Glycine + O2 → Hydrogen peroxide + Iminoglycine  (chloroplast)
   Genes: CylT013941-RA or CylT026834-RA
   Note: Reaction included by getModelFromHomology

6. Glycine oxidase (GLYCOX2_h)
   H2O + Iminoglycine → Ammonium + Glyoxylate  (chloroplast)
   Genes: CylT013941-RA or CylT026834-RA
   Note: Reaction included by getModelFromHomology

7. Thiamine diphosphokinase (TMDPK), EC 2.7.6.2
   ATP C10H12N5O13P3 + Thiamin → AMP C10H12N5O7P + H+ + Thiamine diphosphate  (cytosol)
   Genes: CylT014231-RA
   Note: Reaction included by getModelFromHomology

8. Thiamine diphosphate kinase (TMDPPK), EC 2.7.4.15, 2.7.6.2
   ATP C10H12N5O13P3 + Thiamine diphosphate → ADP C10H12N5O10P2 + Thiamin triphosphate C12H16N4O10P3S  (cytosol)
   Genes: CylT014231-RA
   Note: Reaction included by getModelFromHomology

9. Aminopyrimidine aminohydrolase (TMN_c), EC 3.5.99.2
   4-Amino-5-aminomethyl-2-methylpyrimidine + H2O → 4-Amino-5-hydroxymethyl-2-methylpyrimidine + Ammonium  (cytosol)
   Genes: CylT016094-RA or CylT016095-RA
   Note: Reaction included by getModelFromHomology

10. Thiaminase (HMPK_h)
   4-Amino-5-hydroxymethyl-2-methylpyrimidine + ATP C10H12N5O13P3 → 4-Amino-2-methyl-5-phosphomethylpyrimidine + ADP C10H12N5O10P2 + H+  (chloroplast)
   Genes: CylT027605-RA or CylT029036-RA
   Note: Reaction included by getModelFromHomology